4-hydroxyphenylpyruvate biosynthesis in an organism or community that the file does not name
Subsystem of GCA_000012845.1 (dienerlab/2026_strain_course), a genome-scale metabolic model of an organism or community that the file does not name. It holds 12 reactions and 2 genes.

1. methionine aminotransferase, EC 2.6.1.1, 2.6.1.57, 2.6.1.5, 2.6.1.27
   L-Tyrosine + 4-methylthio 2-oxobutyrate <=> L-Methionine + p-hydroxyphenylpyruvate  (cytosol)
   Genes: CP000140_1_1090 or CP000140_1_3526

2. 2-keto-4-methylthiobutyrate transamination, EC 2.6.1.1, 2.6.1.57, 2.6.1.27
   L-Glutamate + 4-methylthio 2-oxobutyrate <=> 2-Oxoglutarate + L-Methionine  (cytosol)
   Genes: CP000140_1_1090 or CP000140_1_3526

3. L-Aspartate:2-oxoglutarate aminotransferase, EC 2.6.1.1, 2.6.1.57, 2.6.1.27
   2-Oxoglutarate + L-Aspartate <=> L-Glutamate + Oxaloacetate  (cytosol)
   Genes: CP000140_1_1090 or CP000140_1_3526

4. L-Tryptophan:2-oxoglutarate aminotransferase, EC 2.6.1.1, 2.6.1.57, 2.6.1.27
   2-Oxoglutarate + L-Tryptophan <=> L-Glutamate + Indolepyruvate  (cytosol)
   Genes: CP000140_1_1090 or CP000140_1_3526

5. L-Phenylalanine:2-oxoglutarate aminotransferase, EC 2.6.1.1, 2.6.1.57, 2.6.1.27
   2-Oxoglutarate + L-Phenylalanine <=> L-Glutamate + Phenylpyruvate  (cytosol)
   Genes: CP000140_1_1090 or CP000140_1_3526

6. L-Tyrosine:2-oxoglutarate aminotransferase, EC 2.6.1.1, 2.6.1.57, 2.6.1.27
   2-Oxoglutarate + L-Tyrosine <=> L-Glutamate + p-hydroxyphenylpyruvate  (cytosol)
   Genes: CP000140_1_1090 or CP000140_1_3526

7. L-Cysteine:2-oxoglutarate aminotransferase, EC 2.6.1.1, 2.6.1.57, 2.6.1.27
   2-Oxoglutarate + L-Cysteine <=> L-Glutamate + Mercaptopyruvate  (cytosol)
   Genes: CP000140_1_1090 or CP000140_1_3526

8. L-Cysteate:2-oxoglutarate aminotransferase, EC 2.6.1.1, 2.6.1.57, 2.6.1.27
   2-Oxoglutarate + L-Cysteate <=> L-Glutamate + 3-Sulfopyruvate  (cytosol)
   Genes: CP000140_1_1090 or CP000140_1_3526

9. 3-Sulfino-L-alanine:2-oxoglutarate aminotransferase, EC 2.6.1.1, 2.6.1.57, 2.6.1.27
   2-Oxoglutarate + 3-Sulfinoalanine <=> L-Glutamate + 3-Sulfinopyruvate  (cytosol)
   Genes: CP000140_1_1090 or CP000140_1_3526

10. 5-Hydroxy-L-tryptophan:2-oxoglutarate aminotransferase, EC 2.6.1.1, 2.6.1.57, 2.6.1.27
   2-Oxoglutarate + 5-Hydroxy-L-tryptophan <=> L-Glutamate + 5-Hydroxyindolepyruvate  (cytosol)
   Genes: CP000140_1_1090 or CP000140_1_3526

11. L-erythro-4-Hydroxyglutamate:2-oxoglutarate aminotransferase, EC 2.6.1.1, 2.6.1.57, 2.6.1.27
   2-Oxoglutarate + (2S,4R)-2-amino-4-hydroxypentanedioate <=> L-Glutamate + (2R)-2-hydroxy-4-oxopentanedioate  (cytosol)
   Genes: CP000140_1_1090 or CP000140_1_3526

12. L-arogenate:2-oxoglutarate aminotransferase, EC 2.6.1.1, 2.6.1.57, 2.6.1.27
   Oxaloacetate + Pretyrosine <=> L-Aspartate + Prephenate  (cytosol)
   Genes: CP000140_1_1090 or CP000140_1_3526